148942.549 (emmamglass/PATHGENN): Aminobenzoate degradation
Organism: Streptococcus equi subsp. equi
4 reactions and 8 genes.
The model file names no subsystems; reactions are grouped by the subsystem or pathway that their identifiers have in BiGG, VMH, KEGG or MetaCyc, so a group may be only a fragment of its pathway.
Identifiers like sezo:SeseC_01512 are KEGG genes, often of other species, which seem to stand in for this genome's matching genes.

1. Acylamide aminohydrolase (rxn03869_c), EC 3.5.1.4
   Benzamide + H2O → Benzoate + NH3  (cytosol)
   Genes: sezo:SeseC_01512 or lagg:B0E33_10030 or vei:Veis_0353

2. Benzoyl phosphate phosphohydrolase (rxn01034_c), EC 3.6.1.7
   Benzoyl phosphate + H2O → Phosphate + H+ + Benzoate  (cytosol)
   Genes: seq:SZO_03200

3. 3-hydroxy-5-oxohexanoyl-CoA:acetate CoA-transferase (rxn07623_c), EC 2.8.3.-, 2.8.3.8
   3-Hydroxy-5-oxohexanoate + Acetyl-CoA ⇌ 3-Hydroxy-5-oxohexanoyl-CoA + Acetate  (cytosol)
   Genes: seq:SZO_05200 or sez:Sez_1435

4. 4-Nitrophenylphosphatase (rxn27618_c), EC 3.1.3.1, 3.1.3.2, 3.1.3.41
   4-Nitrophenyl phosphate + H2O ⇌ PNP + Phosphate  (cytosol)
   Genes: seu:SEQ_1393 or cbe:Cbei_2502